Cardiolipin Biosynthesis CL(i-13:0/i-16:0/a-25:0/a-25:0) (SMP0058282, PW059207)

Organism: Homo sapiens
Category: Disease

Description:
Cardiolipin (CL) is an important component of the inner mitochondrial membrane where it constitutes about 20% of the total lipid composition. It is essential for the optimal function of numerous enzymes that are involved in mitochondrial energy metabolism. (Wikipedia) Cardiolipin biosynthesis occurs mainly in the mitochondria, but there also exists an alternative synthesis route for CDP-diacylglycerol that takes place in the endoplasmic reticulum. This second route may supplement this pathway. All membrane-localized enzymes are coloured dark green in the image. First, dihydroxyacetone phosphate (or glycerone phosphate) from glycolysis is used by the cytosolic enzyme glycerol-3-phosphate dehydrogenase [NAD(+)] to synthesize sn-glycerol 3-phosphate. Second, the mitochondrial outer membrane enzyme glycerol-3-phosphate acyltransferase esterifies an acyl-group to the sn-1 position of sn-glycerol 3-phosphate to form 1-acyl-sn-glycerol 3-phosphate (lysophosphatidic acid or LPA). Third, the enzyme 1-acyl-sn-glycerol-3-phosphate acyltransferase converts LPA into phosphatidic acid (PA or 1,2-diacyl-sn-glycerol 3-phosphate) by esterifying an acyl-group to the sn-2 position of the glycerol backbone. PA is then transferred to the inner mitochondrial membrane to continue cardiolipin synthesis. Fourth, magnesium-dependent phosphatidate cytidylyltransferase catalyzes the conversion of PA into CDP-diacylglycerol. Fifth, CDP-diacylglycerol--glycerol-3-phosphate 3-phosphatidyltransferase synthesizes phosphatidylglycerophosphate (PGP). Sixth, phosphatidylglycerophosphatase and protein-tyrosine phosphatase dephosphorylates PGP to form phosphatidylglycerol (PG). Last, cardiolipin synthase catalyzes the synthesis of cardiolipin by transferring a phosphatidyl group from a second CDP-diacylglycerol to PG. It requires a divalent metal cation cofactor. Newly synthesized cardiolipins undergo remodeling, a process carried out by the enzyme tafazzin. A mutated tafazzin gene disrupts this post-synthetic remodeling and causes Barth syndrome (BTHS), an X-linked human disease (PMID: 16973164). BTHS patients seem to lack acyl specificity and consequently, many potential cardiolipin species can exist (PMID: 16226238).

Proteins:
Phosphatidate cytidylyltransferase 2 (CDS2, O95674); Cardiolipin synthase (CRLS1, Q9UJA2); CDP-diacylglycerol--glycerol-3-phosphate 3-phosphatidyltransferase, mitochondrial (PGS1, Q32NB8); Glycerol-3-phosphate acyltransferase 1, mitochondrial (GPAM, Q9HCL2); Glycerol-3-phosphate dehydrogenase [NAD(+)], cytoplasmic (GPD1, P21695); Phosphatidylglycerophosphatase and protein-tyrosine phosphatase 1 (PTPMT1, Q8WUK0); 1-acyl-sn-glycerol-3-phosphate acyltransferase epsilon (AGPAT5, Q9NUQ2)

Metabolites:
CDP-DG(a-25:0/a-25:0); CDP-DG(i-13:0/i-16:0); CL(i-13:0/i-16:0/a-25:0/a-25:0); Coenzyme A; Cytidine monophosphate; Cytidine triphosphate; Dihydroxyacetone phosphate; Glycerol 3-phosphate; Hydrogen Ion; Isohexadecanoyl-CoA; Isotridecanoyl-CoA; LPA(i-13:0/0:0); NAD; NADH; PA(i-13:0/i-16:0); PG(i-13:0/i-16:0); PGP(i-13:0/i-16:0); Phosphate; Pyrophosphate; Water

Reactions:
1. NADH + Dihydroxyacetone phosphate + Hydrogen Ion => NAD + Glycerol 3-phosphate; catalysed by Glycerol-3-phosphate dehydrogenase [NAD(+)], cytoplasmic (GPD1)
2. Isotridecanoyl-CoA + Glycerol 3-phosphate => Coenzyme A + LPA(i-13:0/0:0); catalysed by Glycerol-3-phosphate acyltransferase 1, mitochondrial (GPAM)
3. LPA(i-13:0/0:0) + Isohexadecanoyl-CoA => Coenzyme A + PA(i-13:0/i-16:0); catalysed by 1-acyl-sn-glycerol-3-phosphate acyltransferase epsilon (AGPAT5)
4. PA(i-13:0/i-16:0) + Cytidine triphosphate => CDP-DG(i-13:0/i-16:0) + Pyrophosphate; catalysed by Phosphatidate cytidylyltransferase 2 (CDS2); EC 2.7.7.41
5. CDP-DG(i-13:0/i-16:0) + Glycerol 3-phosphate => Cytidine monophosphate + PGP(i-13:0/i-16:0); catalysed by CDP-diacylglycerol--glycerol-3-phosphate 3-phosphatidyltransferase, mitochondrial (PGS1); EC 2.7.8.5
6. Water + PGP(i-13:0/i-16:0) => PG(i-13:0/i-16:0) + Phosphate; catalysed by Phosphatidylglycerophosphatase and protein-tyrosine phosphatase 1 (PTPMT1)
7. PG(i-13:0/i-16:0) + CDP-DG(a-25:0/a-25:0) => Cytidine monophosphate + CL(i-13:0/i-16:0/a-25:0/a-25:0); catalysed by Cardiolipin synthase (CRLS1)

Linked pathways:
Glycolysis via Dihydroxyacetone phosphate

References:
PMID 16678169, PMID 21173190, PMID 22409430, PMID 18238778, PMID 16460752, PMID 24549054, PMID 7772607, PMID 14702039, PMID 17974005